One subsystem of 1408452.3 (emmamglass/ProbioticsAndWomensHealth), a genome-scale metabolic model of Mycobacterium genavense ATCC 51234: 5 reactions and 3 genes.
The model file names no subsystems; reactions are grouped by the subsystem or pathway that their identifiers have in BiGG, VMH, KEGG or MetaCyc, so a group may be only a fragment of its pathway.
Identifiers like sdx:C4B68_13425 are KEGG genes, often of other species, which seem to stand in for this genome's matching genes.

- epi-Isozizaene + NADPH + O2 + H+ ⇌ (5S)-Albaflavenol + H2O + NADP in the cytosol. (+)-Epi-Isozizaene,Nadph:Oxygen Oxidoreductase (5S-Hydroxylating) (EC 1.14.13.106), encoded by sdx:C4B68_13425 or salb:XNR_1579 or sast:CD934_10765.
- NADPH + O2 + H+ + (5S)-Albaflavenol ⇌ Albaflavenone + 2 H2O + NADP in the cytosol. (5S)-Albaflavenol,Nadph:Oxygen 5-Oxidoreductase (EC 1.14.13.106), encoded by sdx:C4B68_13425 or salb:XNR_1579 or sast:CD934_10765.
- NADPH + O2 + H+ + (5R)-Albaflavenol ⇌ 2 H2O + NADP + Albaflavenone in the cytosol. (5R)-Albaflavenol,Nadph:Oxygen 5-Oxidoreductase (EC 1.14.13.106), encoded by sdx:C4B68_13425 or salb:XNR_1579 or sast:CD934_10765.
- NADPH + O2 + H+ + epi-Isozizaene ⇌ (5R)-Albaflavenol + H2O + NADP in the cytosol. (+)-Epi-Isozizaene,Nadph:Oxygen Oxidoreductase (5R-Hydroxylating) (EC 1.14.13.106), encoded by sdx:C4B68_13425 or salb:XNR_1579 or sast:CD934_10765.
- Farnesyldiphosphate → beta-Farnesene + PPi + H+ in the cytosol. (2E,6E)-Farnesyl-Diphosphate Diphosphate-Lyase [(E)-Beta-Farnesene-Forming] (EC 4.2.3.47), encoded by sdx:C4B68_13425 or salb:XNR_1579 or sast:CD934_10765.

Genes: sdx:C4B68_13425, salb:XNR_1579, sast:CD934_10765

Subsystem: Sesquiterpenoid and triterpenoid biosynthesis